EMBL GEMs Pseudomonas alcaligenes NEB 585: Histidine metabolism
Organism: Pseudomonas alcaligenes NEB 585
15 reactions and 16 genes.
The model file names no subsystems; reactions are grouped by the subsystem or pathway that their identifiers have in BiGG, VMH, KEGG or MetaCyc, so a group may be only a fragment of its pathway.

- Allantoate + H2O ⇌ (-)-Ureidoglycolate + Urea in the cytosol. Allantoate amidinohydrolase  reversible (EC 3.5.3.4), no gene assigned.
- ATP + Alpha-D-Ribose 5-phosphate ⇌ AMP + H+ + 5-Phospho-alpha-D-ribose 1-diphosphate in the cytosol. Phosphoribosylpyrophosphate synthetase (EC 2.7.6.1), encoded by WP_021701505.1.
- ATP + 5-Phospho-alpha-D-ribose 1-diphosphate → Diphosphate + 1-(5-Phosphoribosyl)-ATP in the cytosol. ATP phosphoribosyltransferase (EC 2.4.2.17), encoded by WP_061903403.1.
- H2O + 1-(5-Phosphoribosyl)-ATP → H+ + Diphosphate + 1-(5-Phosphoribosyl)-AMP in the cytosol. Phosphoribosyl-ATP pyrophosphatase (EC 3.6.1.31), encoded by WP_021698858.1.
- H2O + 1-(5-Phosphoribosyl)-AMP → 1-(5-Phosphoribosyl)-5-[(5-phosphoribosylamino)methylideneamino]imidazole-4-carboxamide in the cytosol. Phosphoribosyl-AMP cyclohydrolase (EC 3.5.4.19), encoded by WP_061903190.1.
- 1-(5-Phosphoribosyl)-5-[(5-phosphoribosylamino)methylideneamino]imidazole-4-carboxamide ⇌ 5-[(5-phospho-1-deoxyribulos-1-ylamino)methylideneamino]-1-(5-phosphoribosyl)imidazole-4-carboxamide in the cytosol. 1-(5-phosphoribosyl)-5-[(5-phosphoribosylamino)methylideneamino)imidazole-4-carboxamide isomerase (EC 5.3.1.16), encoded by WP_061902554.1.
- L-Glutamine + 5-[(5-phospho-1-deoxyribulos-1-ylamino)methylideneamino]-1-(5-phosphoribosyl)imidazole-4-carboxamide → 5-Amino-1-(5-Phospho-D-ribosyl)imidazole-4-carboxamide + D-erythro-1-(Imidazol-4-yl)glycerol 3-phosphate + L-Glutamate + H+ in the cytosol. Imidazole-glycerol-3-phosphate synthase (EC 4.1.3.-), encoded by WP_021699945.1 and WP_061902556.1.
- D-erythro-1-(Imidazol-4-yl)glycerol 3-phosphate → H2O + 3-(Imidazol-4-yl)-2-oxopropyl phosphate in the cytosol. Imidazoleglycerol-phosphate dehydratase (EC 4.2.1.19), encoded by WP_043216328.1.
- L-Glutamate + 3-(Imidazol-4-yl)-2-oxopropyl phosphate → 2-Oxoglutarate + L-Histidinol phosphate in the cytosol. Histidinol-phosphate transaminase (EC 2.6.1.9), encoded by WP_061903405.1.
- H2O + L-Histidinol phosphate → L-Histidinol + Phosphate in the cytosol. Histidinol-phosphatase (EC 3.1.3.15), encoded by WP_061902840.1.
- H2O + L-Histidinol + 2 NAD+ → 3 H+ + L-Histidine + 2 NADH in the cytosol. Histidinol dehydrogenase (EC 1.1.1.23), encoded by WP_061903404.1.
- L-Histidine → Ammonium + Urocanate in the cytosol. Histidase r (EC 4.3.1.3), encoded by WP_061903228.1 or WP_061905328.1.
- H2O + Urocanate → 4-Imidazolone-5-propanoate in the cytosol. Urocanase (EC 4.2.1.49), encoded by WP_061905329.1.
- H2O + 4-Imidazolone-5-propanoate → H+ + N-Formimidoyl-L-glutamate in the cytosol. Imidazolonepropionase (EC 3.5.2.7), encoded by WP_061905331.1.
- H+ + H2O + N-Formimidoyl-L-glutamate → L-Glutamate + Formamide in the cytosol. Formimidoylglutamase (EC 3.5.3.8), encoded by WP_061905330.1.

Genes: WP_061903403.1, WP_061905330.1, WP_061903228.1, WP_061905328.1, WP_061903404.1, WP_061902840.1, WP_061903405.1, WP_021699945.1, WP_061902556.1, WP_043216328.1, WP_061905331.1, WP_061903190.1, WP_021698858.1, WP_061902554.1, WP_021701505.1, WP_061905329.1